Path2Models BMID000000142144: Nicotinate and nicotinamide metabolism
Organism: Mycoplasma haemofelis (strain Ohio2)
6 reactions and 4 genes.
The model assigns no subsystems; reactions are grouped by the KEGG pathway of their KEGG reaction, so a group may be only a fragment of its pathway. Arrows are two-way because the pipeline did not curate directions.

reaction | equation | compartment | EC | gene rule | PMID
MNXR3856_i: Nicotinate D-ribonucleoside:orthophosphate ribosyltransferase | H(+) + nicotinate + alpha-D-ribose 1-phosphate(2-) <-> beta-D-ribosylnicotinate + phosphate | intracellular | 2.4.2.1 | MHF_0256 | -
MNXR3836_i: ATP:nicotinamide-nucleotide adenylyltransferase | H(+) + nicotinate beta-D-ribonucleotide + ATP <-> diphosphate(3-) + deamido-NAD(2-) | intracellular | 2.7.7.1, 2.7.7.18 | MHF_0046 or MHF_1213 | -
MNXR3827_i: ATP:nicotinamide-nucleotide adenylyltransferase | H(+) + ATP + beta-nicotinamide D-ribonucleotide <-> diphosphate(3-) + NAD(+) | intracellular | 2.7.7.1, 2.7.7.18 | MHF_0046 or MHF_1213 | -
MNXR3759_i: ATP:NAD+ 2'-phosphotransferase | H(+) + NADP(+) + ADP <-> ATP + NAD(+) | intracellular | 2.7.1.23 | MHF_1598 | -
MNXR3771_i: NADPH:NAD+ oxidoreductase | NADPH + NAD(+) <-> NADH(2-) + NADP(+) | intracellular | 1.6.1.1, 1.6.1.2 | MHF_1598 | -
MNXR4360_i: N-Ribosylnicotinamide:orthophosphate ribosyltransferase | H(+) + nicotinamide + alpha-D-ribose 1-phosphate(2-) <-> beta-nicotinamide D-riboside + phosphate | intracellular | 2.4.2.1 | MHF_0256 | -